# Metabolic pathways - Sphingobacterium thalpophilum (part 4 of 7)
KEGG pathway stha01100
Organism: Sphingobacterium thalpophilum (Prokaryotes > Bacteria > Bacteroidota > Sphingobacterium)
Genes are placed on KEGG's reference pathway by orthology. The organism may not use every step.

[Pimeloyl-ACP biosynthesis, BioC-BioH pathway, malonyl-ACP => pimeloyl-ACP (module M00572, partly present)]
(6) Glutaryl-[acp] methyl ester <=> 3-Ketopimeloyl-[acp] methyl ester. Glutaryl-[acp] methyl ester + Malonyl-[acyl-carrier protein] <=> 3-Ketopimeloyl-[acp] methyl ester + CO2 + Acyl-carrier protein (R10119, EC 2.3.1.179). Catalysed by 3-oxoacyl-[acyl-carrier-protein] synthase II: fabF_1, fabF_3.
(7) 3-Ketopimeloyl-[acp] methyl ester <=> 3-Hydroxypimeloyl-[acp] methyl ester. 3-Ketopimeloyl-[acp] methyl ester + NADPH + H+ <=> 3-Hydroxypimeloyl-[acp] methyl ester + NADP+ (R10120, EC 1.1.1.100). Catalysed by 3-oxoacyl-[acyl-carrier protein] reductase: fabG_3, fabG_7, gno.
(8) 3-Hydroxypimeloyl-[acp] methyl ester <=> Enoylpimeloyl-[acp] methyl ester. 3-Hydroxypimeloyl-[acp] methyl ester <=> Enoylpimeloyl-[acp] methyl ester + H2O (R10121, EC 4.2.1.59). Catalysed by 3-hydroxyacyl-[acyl-carrier-protein] dehydratase: fabZ.
(9) Enoylpimeloyl-[acp] methyl ester <=> Pimeloyl-[acyl-carrier protein] methyl ester. Reaction R10122. No gene is listed for this step.
(10) Pimeloyl-[acyl-carrier protein] methyl ester <=> Pimeloyl-[acyl-carrier protein]. Reaction R09725. No gene is listed for this step.

[Arginine biosynthesis, glutamate => acetylcitrulline => arginine (module M00845, partly present)]
(1) L-Glutamate <=> N-Acetyl-L-glutamate. Reaction R00259. No gene is listed for this step.
(2) N-Acetyl-L-glutamate <=> N-Acetyl-L-glutamate 5-phosphate. ATP + N-Acetyl-L-glutamate <=> ADP + N-Acetyl-L-glutamate 5-phosphate (R02649, EC 2.7.2.8). Catalysed by acetylglutamate kinase: argB (NCTC11429_01009).
(3) N-Acetyl-L-glutamate 5-phosphate <=> N-Acetyl-L-glutamate 5-semialdehyde. N-Acetyl-L-glutamate 5-semialdehyde + Orthophosphate + NADP+ <=> N-Acetyl-L-glutamate 5-phosphate + NADPH + H+ (R03443, EC 1.2.1.38). Catalysed by N-acetyl-gamma-glutamyl-phosphate reductase: argC (NCTC11429_00973).
(4) N-Acetyl-L-glutamate 5-semialdehyde <=> N-Acetylornithine. N-Acetylornithine + 2-Oxoglutarate <=> N-Acetyl-L-glutamate 5-semialdehyde + L-Glutamate (R02283, EC 2.6.1.11). Catalysed by acetylornithine/N-succinyldiaminopimelate aminotransferase: argD_1, argD_3.
(5) N-Acetylornithine + Carbamoyl phosphate <=> N-Acetyl-L-citrulline. Reaction R07245. No gene is listed for this step.
(6) N-Acetyl-L-citrulline <=> L-Citrulline. N-Acetyl-L-citrulline + H2O <=> Acetate + L-Citrulline (R09107, EC 3.5.1.16). Catalysed by acetylornithine deacetylase: argE (NCTC11429_01007).
(7) L-Citrulline + L-Aspartate <=> N-(L-Arginino)succinate. ATP + L-Citrulline + L-Aspartate <=> AMP + Diphosphate + N-(L-Arginino)succinate (R01954, EC 6.3.4.5). Catalysed by argininosuccinate synthase: argG (NCTC11429_00974).
(8) N-(L-Arginino)succinate <=> L-Arginine + Fumarate. N-(L-Arginino)succinate <=> Fumarate + L-Arginine (R01086, EC 4.3.2.1). Catalysed by argininosuccinate lyase: argH (NCTC11429_00954).

[PreQ1 biosynthesis, GTP => 7-Aminomethyl-7-deazaguanine (module M00988, partly present)]
(1) GTP <=> Formamidopyrimidine nucleoside triphosphate. Reaction R00428 (folE), as in step 1 of module M00126.
(2) Formamidopyrimidine nucleoside triphosphate <=> 2,5-Diaminopyrimidine nucleoside triphosphate. Reaction R05046 (folE), as in step 2 of module M00126.
(3) 2,5-Diaminopyrimidine nucleoside triphosphate <=> 2,5-Diamino-6-(5'-triphosphoryl-3',4'-trihydroxy-2'-oxopentyl)-amino-4-oxopyrimidine. Reaction R05048 (folE), as in step 3 of module M00126.
(4) 2,5-Diamino-6-(5'-triphosphoryl-3',4'-trihydroxy-2'-oxopentyl)-amino-4-oxopyrimidine <=> 7,8-Dihydroneopterin 3'-triphosphate. Reaction R04639 (folE), as in step 4 of module M00126.
(5) 7,8-Dihydroneopterin 3'-triphosphate <=> 6-Carboxy-5,6,7,8-tetrahydropterin. 7,8-Dihydroneopterin 3'-triphosphate + H2O <=> 6-Carboxy-5,6,7,8-tetrahydropterin + Acetaldehyde + Triphosphate (R09959, EC 4.1.2.50). Catalysed by 6-pyruvoyltetrahydropterin/6-carboxytetrahydropterin synthase: NCTC11429_01602.
(6) 6-Carboxy-5,6,7,8-tetrahydropterin <=> 7-Carboxy-7-carbaguanine. 6-Carboxy-5,6,7,8-tetrahydropterin <=> 7-Carboxy-7-carbaguanine + Ammonia (R10002, EC 4.3.99.3). Catalysed by 7-carboxy-7-deazaguanine synthase: queE (NCTC11429_05012).
(7) 7-Carboxy-7-carbaguanine <=> 7-Cyano-7-carbaguanine. Reaction R09978. No gene is listed for this step.
(8) 7-Cyano-7-carbaguanine <=> 7-Aminomethyl-7-carbaguanine. Reaction R07605. No gene is listed for this step.

[Shikimate pathway, phosphoenolpyruvate + erythrose-4P => chorismate (module M00022, partly present)]
(1) Phosphoenolpyruvate + D-Erythrose 4-phosphate <=> 2-Dehydro-3-deoxy-D-arabino-heptonate 7-phosphate. Reaction R01826. No gene is listed for this step.
(2) 2-Dehydro-3-deoxy-D-arabino-heptonate 7-phosphate <=> 3-Dehydroquinate. 2-Dehydro-3-deoxy-D-arabino-heptonate 7-phosphate <=> 3-Dehydroquinate + Orthophosphate (R03083, EC 4.2.3.4). Catalysed by 3-dehydroquinate synthase: aroB (NCTC11429_04701).
(3) 3-Dehydroquinate <=> 3-Dehydroshikimate. 3-Dehydroquinate <=> 3-Dehydroshikimate + H2O (R03084, EC 4.2.1.10). Catalysed by 3-dehydroquinate dehydratase II: aroQ (NCTC11429_04981).
(4) 3-Dehydroshikimate <=> Shikimate. Reaction R02413. No gene is listed for this step.
(5) Shikimate <=> Shikimate 3-phosphate. ATP + Shikimate <=> ADP + Shikimate 3-phosphate (R02412, EC 2.7.1.71). Catalysed by shikimate kinase: aroK (NCTC11429_02608).
(6) Shikimate 3-phosphate <=> 5-O-(1-Carboxyvinyl)-3-phosphoshikimate. Phosphoenolpyruvate + Shikimate 3-phosphate <=> Orthophosphate + 5-O-(1-Carboxyvinyl)-3-phosphoshikimate (R03460, EC 2.5.1.19). Catalysed by 3-phosphoshikimate 1-carboxyvinyltransferase: aroA (NCTC11429_00555).
(7) 5-O-(1-Carboxyvinyl)-3-phosphoshikimate <=> Chorismate. 5-O-(1-Carboxyvinyl)-3-phosphoshikimate <=> Chorismate + Orthophosphate (R01714, EC 4.2.3.5). Catalysed by chorismate synthase: aroC (NCTC11429_00556).

[Trehalose biosynthesis, D-glucose-1P => trehalose (module M00565, partly present)]
(1) D-Glucose 1-phosphate <=> ADP-glucose. Reaction R00948 (glgC), as in step 3 of module M00854.
(2) ADP-glucose <=> Amylose. Reaction R02421 (glgA1, glgA), as in step 4 of module M00854.
(3) Amylose <=> Starch. Reaction R02110 (glgB), as in step 5 of module M00854.
(4) Starch <=> Maltodextrin. Starch + n H2O <=> (n+1) Maltodextrin (R11261, EC 3.2.1.68). Catalysed by isoamylase: glgX (NCTC11429_03583).
(5) Maltodextrin <=> 1-alpha-D-[(1->4)-alpha-D-Glucosyl](n-1)-alpha-D-glucopyranoside. Reaction R01824. No gene is listed for this step.
(6) 1-alpha-D-[(1->4)-alpha-D-Glucosyl](n-1)-alpha-D-glucopyranoside <=> alpha,alpha-Trehalose. 1-alpha-D-[(1->4)-alpha-D-Glucosyl](n-1)-alpha-D-glucopyranoside + H2O <=> alpha,alpha-Trehalose + Maltodextrin (R11256, EC 3.2.1.141). Catalysed by maltooligosyltrehalose trehalohydrolase: treZ (NCTC11429_03584).

[Glucuronate degradation, glucuronate => pyruvate + glyceraldehyde-3P (module M00061, partly present)]
(1) D-Glucuronate <=> D-Fructuronate (R01482, EC 5.3.1.12). Catalysed by glucuronate isomerase: uxaC.
(2) D-Fructuronate <=> D-Mannonate. Reaction R02454. No gene is listed for this step.
(3) D-Mannonate <=> 2-Dehydro-3-deoxy-D-gluconate. D-Mannonate <=> 2-Dehydro-3-deoxy-D-gluconate + H2O (R05606, EC 4.2.1.8). Catalysed by mannonate dehydratase: uxuA (NCTC11429_03129).
(4) 2-Dehydro-3-deoxy-D-gluconate <=> 2-Dehydro-3-deoxy-6-phospho-D-gluconate. Reaction R01541 (iolC), as in step 4 of module M00631.
(5) 2-Dehydro-3-deoxy-6-phospho-D-gluconate <=> Pyruvate + D-Glyceraldehyde 3-phosphate. Reaction R05605 (dgoA), as in step 5 of module M00631.

[Pantothenate biosynthesis, valine/L-aspartate => pantothenate (module M00119, partly present)]
(1) L-Valine <=> 3-Methyl-2-oxobutanoic acid. Reaction R01214 (ilvE_1, ilvE_2, pabC), as in step 5 of module M00019.
(2) 3-Methyl-2-oxobutanoic acid <=> 2-Dehydropantoate. 5,10-Methylenetetrahydrofolate + 3-Methyl-2-oxobutanoic acid + H2O <=> Tetrahydrofolate + 2-Dehydropantoate (R01226, EC 2.1.2.11). Catalysed by 3-methyl-2-oxobutanoate hydroxymethyltransferase: panB (NCTC11429_04763).
(3) 2-Dehydropantoate <=> (R)-Pantoate. Reaction R02472. No gene is listed for this step.
(4) New starting compound: L-Aspartate <=> beta-Alanine. L-Aspartate <=> beta-Alanine + CO2 (R00489, EC 4.1.1.11). Catalysed by aspartate 1-decarboxylase: panD (NCTC11429_02183).
(5) (R)-Pantoate + beta-Alanine <=> Pantothenate. ATP + (R)-Pantoate + beta-Alanine <=> AMP + Diphosphate + Pantothenate (R02473, EC 6.3.2.1). Catalysed by pantoate--beta-alanine ligase: panC (NCTC11429_02185).

[Assimilatory sulfate reduction, sulfate => H2S (module M00176, partly present)]
(1) Sulfate <=> Adenylyl sulfate. ATP + Sulfate <=> Diphosphate + Adenylyl sulfate (R00529, EC 2.7.7.4). Catalysed by sulfate adenylyltransferase subunit 1: cysNC (NCTC11429_04460); sulfate adenylyltransferase subunit 2: cysD (NCTC11429_04459).
(2) Adenylyl sulfate <=> 3'-Phosphoadenylyl sulfate. Reaction R00509. No gene is listed for this step.
(3) 3'-Phosphoadenylyl sulfate <=> Sulfite. Thioredoxin + 3'-Phosphoadenylyl sulfate <=> Thioredoxin disulfide + Sulfite + Adenosine 3',5'-bisphosphate (R02021, EC 1.8.4.8). Catalysed by phosphoadenosine phosphosulfate reductase: cysH (NCTC11429_04458).
(4) Sulfite <=> Hydrogen sulfide. Hydrogen sulfide + 3 NADP+ + 3 H2O <=> Sulfite + 3 NADPH + 3 H+ (R00858, EC 1.8.1.2). Catalysed by sulfite reductase (NADPH) flavoprotein alpha-component: cysJ (NCTC11429_05161). Alternatively: Hydrogen sulfide + 6 Oxidized ferredoxin + 3 H2O <=> Sulfite + 6 Reduced ferredoxin + 6 H+ (R00859, EC 1.8.7.1). Catalysed by sulfite reductase (ferredoxin): sir (NCTC11429_04455).

[Molybdenum cofactor biosynthesis, GTP => molybdenum cofactor (module M00880, partly present)]
(1) GTP <=> (8S)-3',8-Cyclo-7,8-dihydroguanosine 5'-triphosphate. GTP + S-Adenosyl-L-methionine + Reduced acceptor <=> (8S)-3',8-Cyclo-7,8-dihydroguanosine 5'-triphosphate + 5'-Deoxyadenosine + L-Methionine + Acceptor (R09394, EC 4.1.99.22). Catalysed by GTP 3',8-cyclase: moaA (NCTC11429_03978).
(2) (8S)-3',8-Cyclo-7,8-dihydroguanosine 5'-triphosphate <=> Precursor Z. (8S)-3',8-Cyclo-7,8-dihydroguanosine 5'-triphosphate + H2O <=> Precursor Z + Diphosphate (R11372, EC 4.6.1.17). Catalysed by cyclic pyranopterin monophosphate synthase: moaC (NCTC11429_03972).
(3) Precursor Z <=> Molybdopterin. Precursor Z + 2 Thiocarboxy-[sulfur-carrier protein] <=> Molybdopterin + 2 Sulfur-carrier protein (R09395, EC 2.8.1.12). Catalysed by molybdopterin synthase catalytic subunit: moaE (NCTC11429_03973).
(4) Molybdopterin <=> Adenylated molybdopterin. Reaction R09726. No gene is listed for this step.
(5) Adenylated molybdopterin <=> Molybdoenzyme molybdenum cofactor. Adenylated molybdopterin + Molybdate <=> Molybdoenzyme molybdenum cofactor + AMP + H2O (R09735, EC 2.10.1.1). Catalysed by molybdopterin molybdotransferase: moeA (NCTC11429_03977).

[Pyrimidine deoxyribonucleotide biosynthesis, UDP => dTTP (module M00938, partly present)]
(1) UDP <=> dUDP. Reaction R02018 (nrdE2, nrdF1), as in step 7 of module M00053.
(2) dUDP <=> dUTP. Reaction R02331 (ndk), as in step 8 of module M00053.
(3) dUTP <=> dUMP. Reaction R02100. No gene is listed for this step.
(4) dUMP <=> dTMP. dUMP + 5,10-Methylenetetrahydrofolate <=> Dihydrofolate + dTMP (R02101, EC 2.1.1.45). Catalysed by thymidylate synthase: thyA (NCTC11429_02704).
(5) dTMP <=> dTDP. Reaction R02094. No gene is listed for this step.
(6) dTDP <=> dTTP. ATP + dTDP <=> ADP + dTTP (R02093, EC 2.7.4.6). Catalysed by nucleoside-diphosphate kinase: ndk.

[UDP-MurNAc biosynthesis, Fru-6P => UDP-MurNAc (module M00995, partly present)]
(1) D-Fructose 6-phosphate <=> D-Glucosamine 6-phosphate. L-Glutamine + D-Fructose 6-phosphate <=> L-Glutamate + D-Glucosamine 6-phosphate (R00768, EC 2.6.1.16). Catalysed by glutamine---fructose-6-phosphate transaminase (isomerizing): glmS (NCTC11429_04791).
(2) D-Glucosamine 6-phosphate <=> alpha-D-Glucosamine 1-phosphate. Reaction R02060. No gene is listed for this step.
(3) alpha-D-Glucosamine 1-phosphate <=> N-Acetyl-alpha-D-glucosamine 1-phosphate. Reaction R05332. No gene is listed for this step.
(4) N-Acetyl-alpha-D-glucosamine 1-phosphate <=> UDP-N-acetyl-alpha-D-glucosamine. Reaction R00416. No gene is listed for this step.
(5) UDP-N-acetyl-alpha-D-glucosamine <=> UDP-N-acetyl-3-(1-carboxyvinyl)-D-glucosamine. Phosphoenolpyruvate + UDP-N-acetyl-alpha-D-glucosamine <=> UDP-N-acetyl-3-(1-carboxyvinyl)-D-glucosamine + Orthophosphate (R00660, EC 2.5.1.7). Catalysed by UDP-N-acetylglucosamine 1-carboxyvinyltransferase: murA (NCTC11429_00533).
(6) UDP-N-acetyl-3-(1-carboxyvinyl)-D-glucosamine <=> UDP-N-acetylmuramate. UDP-N-acetylmuramate + NAD+ <=> UDP-N-acetyl-3-(1-carboxyvinyl)-D-glucosamine + NADH + H+ (R03191, EC 1.3.1.98). Catalysed by UDP-N-acetylmuramate dehydrogenase: murB (NCTC11429_03167). Alternatively: UDP-N-acetylmuramate + NADP+ <=> UDP-N-acetyl-3-(1-carboxyvinyl)-D-glucosamine + NADPH + H+ (R03192, EC 1.3.1.98). Catalysed by UDP-N-acetylmuramate dehydrogenase: murB.

[Phenylalanine biosynthesis, chorismate => phenylpyruvate => phenylalanine (module M00024, partly present)]
(1) Chorismate <=> Prephenate (R01715, EC 5.4.99.5). Catalysed by chorismate mutase: aroF (NCTC11429_00554).
(2) Prephenate <=> Phenylpyruvate. Prephenate <=> Phenylpyruvate + H2O + CO2 (R01373, EC 4.2.1.51). Catalysed by prephenate dehydratase: pheA (NCTC11429_00553).
(3) Phenylpyruvate <=> L-Phenylalanine. L-Phenylalanine + 2-Oxoglutarate <=> Phenylpyruvate + L-Glutamate (R00694, EC 2.6.1.1, 2.6.1.9). Catalysed by aspartate aminotransferase: NCTC11429_02588, aspC (NCTC11429_04720); histidinol-phosphate aminotransferase: hisC.

[Tyrosine biosynthesis, chorismate => HPP => tyrosine (module M00025, partly present)]
(1) Chorismate <=> Prephenate. Reaction R01715 (aroF), as in step 1 of module M00024.
(2) Prephenate <=> 3-(4-Hydroxyphenyl)pyruvate. Prephenate + NAD+ <=> 3-(4-Hydroxyphenyl)pyruvate + CO2 + NADH + H+ (R01728, EC 1.3.1.12). Catalysed by prephenate dehydrogenase: tyrC (NCTC11429_05117).
(3) 3-(4-Hydroxyphenyl)pyruvate <=> L-Tyrosine. L-Tyrosine + 2-Oxoglutarate <=> 3-(4-Hydroxyphenyl)pyruvate + L-Glutamate (R00734, EC 2.6.1.1, 2.6.1.9). Catalysed by aspartate aminotransferase: NCTC11429_02588, aspC; histidinol-phosphate aminotransferase: hisC.

[ADP-LDmanHep biosynthesis, sedoheptulose-7P => ADP-LDmanHep (module M00064, partly present)]
(1) Sedoheptulose 7-phosphate <=> D-glycero-beta-D-manno-Heptose 7-phosphate. Reaction R05645. No gene is listed for this step.
(2) D-glycero-beta-D-manno-Heptose 7-phosphate <=> D-glycero-beta-D-manno-Heptose 1,7-bisphosphate. ATP + D-glycero-beta-D-manno-Heptose 7-phosphate <=> ADP + D-glycero-beta-D-manno-Heptose 1,7-bisphosphate (R05646, EC 2.7.1.167). Catalysed by D-beta-D-heptose 7-phosphate kinase / D-beta-D-heptose 1-phosphate adenosyltransferase: hldE (NCTC11429_04546).
(3) D-glycero-beta-D-manno-Heptose 1,7-bisphosphate <=> D-glycero-beta-D-manno-Heptose 1-phosphate. D-glycero-beta-D-manno-Heptose 1,7-bisphosphate + H2O <=> D-glycero-beta-D-manno-Heptose 1-phosphate + Orthophosphate (R05647, EC 3.1.3.82). Catalysed by D-glycero-D-manno-heptose 1,7-bisphosphate phosphatase: gmhB (NCTC11429_04545).
(4) D-glycero-beta-D-manno-Heptose 1-phosphate <=> ADP-D-glycero-beta-D-manno-heptose. ATP + D-glycero-beta-D-manno-Heptose 1-phosphate <=> Diphosphate + ADP-D-glycero-beta-D-manno-heptose (R05644, EC 2.7.7.70). Catalysed by D-beta-D-heptose 7-phosphate kinase / D-beta-D-heptose 1-phosphate adenosyltransferase: hldE.
(5) ADP-D-glycero-beta-D-manno-heptose <=> ADP-L-glycero-beta-D-manno-heptose. Reaction R05176. No gene is listed for this step.

[C1-unit interconversion, prokaryotes (module M00140, partly present)]
(1) Tetrahydrofolate <=> 5,10-Methylenetetrahydrofolate. 5,10-Methylenetetrahydrofolate + Glycine + H2O <=> Tetrahydrofolate + L-Serine (R00945, EC 2.1.2.1). Catalysed by glycine hydroxymethyltransferase: glyA (NCTC11429_00727).
(2) 5,10-Methylenetetrahydrofolate <=> 5,10-Methenyltetrahydrofolate. 5,10-Methylenetetrahydrofolate + NADP+ <=> 5,10-Methenyltetrahydrofolate + NADPH (R01220, EC 1.5.1.5). Catalysed by methylenetetrahydrofolate dehydrogenase (NADP+) / methenyltetrahydrofolate cyclohydrolase: folD (NCTC11429_02591).
(3) 5,10-Methenyltetrahydrofolate <=> 10-Formyltetrahydrofolate. 5,10-Methenyltetrahydrofolate + H2O <=> 10-Formyltetrahydrofolate + H+ (R01655, EC 3.5.4.9). Catalysed by methylenetetrahydrofolate dehydrogenase (NADP+) / methenyltetrahydrofolate cyclohydrolase: folD.
(4) 10-Formyltetrahydrofolate <=> Tetrahydrofolate. Reaction R00943. No gene is listed for this step.

[Biotin biosynthesis, pimeloyl-ACP/CoA => biotin (module M00123, partly present)]
(1) Pimeloyl-[acyl-carrier protein] <=> 8-Amino-7-oxononanoate. Pimeloyl-[acyl-carrier protein] + L-Alanine <=> 8-Amino-7-oxononanoate + Acyl-carrier protein + CO2 (R10124, EC 2.3.1.47). Catalysed by 8-amino-7-oxononanoate synthase: bioF_1 (NCTC11429_01634).
(2) New starting compound: Pimeloyl-CoA <=> 8-Amino-7-oxononanoate. Pimeloyl-CoA + L-Alanine <=> 8-Amino-7-oxononanoate + CoA + CO2 (R03210, EC 2.3.1.47). Catalysed by 8-amino-7-oxononanoate synthase: bioF_1.
(3) 8-Amino-7-oxononanoate <=> 7,8-Diaminononanoate. Reaction R03231. No gene is listed for this step.
(4) 7,8-Diaminononanoate <=> Dethiobiotin. Reaction R03182. No gene is listed for this step.
(5) Dethiobiotin <=> Biotin. Dethiobiotin + Sulfur donor + 2 S-Adenosyl-L-methionine + 2 e- + 2 H+ <=> Biotin + 2 L-Methionine + 2 5'-Deoxyadenosine (R01078, EC 2.8.1.6). Catalysed by biotin synthase: bioB (NCTC11429_02555).

[C4-dicarboxylic acid cycle, phosphoenolpyruvate carboxykinase type (module M00170, partly present)]
(1) Phosphoenolpyruvate <=> Oxaloacetate. Orthophosphate + Oxaloacetate <=> H2O + Phosphoenolpyruvate + CO2 (R00345, EC 4.1.1.31). Catalysed by phosphoenolpyruvate carboxylase: ppc (NCTC11429_03171).
(2) Oxaloacetate <=> L-Aspartate. L-Aspartate + 2-Oxoglutarate <=> Oxaloacetate + L-Glutamate (R00355, EC 2.6.1.1). Catalysed by aspartate aminotransferase: NCTC11429_02588, aspC.
(3) L-Aspartate <=> Oxaloacetate. Reaction R00355 (NCTC11429_02588, aspC), as in step 2 of module M00170.
(4) Oxaloacetate <=> Phosphoenolpyruvate. Reaction R00341 (pckA), as in step 1 of module M00003.

[Isoleucine biosynthesis, pyruvate => 2-oxobutanoate (module M00535, partly present)]
(1) Pyruvate <=> (R)-2-Methylmalate. Reaction R07399. No gene is listed for this step.
(2) (R)-2-Methylmalate <=> 2-Methylmaleate. (R)-2-Methylmalate <=> 2-Methylmaleate + H2O (R03896, EC 4.2.1.35). Catalysed by 3-isopropylmalate/(R)-2-methylmalate dehydratase large subunit: leuC; 3-isopropylmalate/(R)-2-methylmalate dehydratase small subunit: leuD.
(3) 2-Methylmaleate <=> D-erythro-3-Methylmalate. 2-Methylmaleate + H2O <=> D-erythro-3-Methylmalate (R03898, EC 4.2.1.35). Catalysed by 3-isopropylmalate/(R)-2-methylmalate dehydratase large subunit: leuC; 3-isopropylmalate/(R)-2-methylmalate dehydratase small subunit: leuD.
(4) D-erythro-3-Methylmalate <=> 2-Oxobutanoate. 2-Oxobutanoate + CO2 + NADH + H+ <=> D-erythro-3-Methylmalate + NAD+ (R00994, EC 1.1.1.85). Catalysed by 3-isopropylmalate dehydrogenase: leuB.

[Assimilatory nitrate reduction, nitrate => ammonia (module M00531, partly present)]
(1) Nitrate <=> Nitrite. Nitrite + H2O + 2 Oxidized ferredoxin <=> Nitrate + 2 Reduced ferredoxin (R00791, EC 1.7.7.2). Catalysed by ferredoxin-nitrate reductase: narB_1 (NCTC11429_03987). Alternatively: Nitrite + Acceptor + H2O <=> Nitrate + Reduced acceptor (R00798, EC 1.7.99.-). Catalysed by assimilatory nitrate reductase catalytic subunit: narB_2 (NCTC11429_04406).
(2) Nitrite <=> Ammonia. Ammonia + 3 NAD+ + 2 H2O <=> Nitrite + 3 NADH + 3 H+ (R00787, EC 1.7.1.15). Catalysed by nitrite reductase (NADH) large subunit: alkT (NCTC11429_02955); nitrite reductase (NADH) small subunit: nirD (NCTC11429_02956).

[Cysteine biosynthesis, methionine => cysteine (module M00609, partly present)]
(1) L-Methionine <=> S-Adenosyl-L-methionine. Orthophosphate + Diphosphate + S-Adenosyl-L-methionine <=> ATP + L-Methionine + H2O (R00177, EC 2.5.1.6). Catalysed by S-adenosylmethionine synthetase: metK (NCTC11429_01692).
(2) S-Adenosyl-L-methionine <=> S-Adenosyl-L-homocysteine. Reaction R10404. No gene is listed for this step.
(3) S-Adenosyl-L-homocysteine <=> S-Ribosyl-L-homocysteine. S-Adenosyl-L-homocysteine + H2O <=> S-Ribosyl-L-homocysteine + Adenine (R00194, EC 3.2.2.9). Catalysed by adenosylhomocysteine nucleosidase: NCTC11429_04164.
(4) S-Ribosyl-L-homocysteine <=> L-Homocysteine. S-Ribosyl-L-homocysteine <=> (S)-4,5-Dihydroxypentane-2,3-dione + L-Homocysteine (R01291, EC 4.4.1.21). Catalysed by S-ribosylhomocysteine lyase: luxS (NCTC11429_04165).
(5) L-Homocysteine <=> L-Cystathionine. Reaction R10305. No gene is listed for this step.
(6) L-Cystathionine <=> L-Cysteine. Reaction R01001. No gene is listed for this step.

[Hydroxyproline degradation, trans-4-hydroxy-L-proline => 2-oxoglutarate (module M00948, partly present)]
(1) Hydroxyproline <=> cis-4-Hydroxy-D-proline (R03296, EC 5.1.1.8). Catalysed by 4-hydroxyproline epimerase: NCTC11429_00325.
(2) cis-4-Hydroxy-D-proline <=> 1-Pyrroline-4-hydroxy-2-carboxylate. Reaction R11428. No gene is listed for this step.
(3) 1-Pyrroline-4-hydroxy-2-carboxylate <=> 2,5-Dioxopentanoate. 1-Pyrroline-4-hydroxy-2-carboxylate + H2O <=> 2,5-Dioxopentanoate + Ammonia (R02280, EC 3.5.4.22). Catalysed by 1-pyrroline-4-hydroxy-2-carboxylate deaminase: dapA_1 (NCTC11429_00327).
(4) 2,5-Dioxopentanoate <=> 2-Oxoglutarate. 2,5-Dioxopentanoate + NADP+ + H2O <=> 2-Oxoglutarate + NADPH + H+ (R00264, EC 1.2.1.26, 1.2.1.3). Catalysed by aldehyde dehydrogenase (NAD+): NCTC11429_02841, NCTC11429_04298; 2,5-dioxopentanoate dehydrogenase: aldH (NCTC11429_00326).

[Serine biosynthesis, glycerate-3P => serine (module M00020, partly present)]
(1) 3-Phospho-D-glycerate <=> 3-Phosphonooxypyruvate. 3-Phospho-D-glycerate + NAD+ <=> 3-Phosphonooxypyruvate + NADH + H+ (R01513, EC 1.1.1.95). Catalysed by D-3-phosphoglycerate dehydrogenase / 2-oxoglutarate reductase: hprA_1 (NCTC11429_01633), serA_1 (NCTC11429_01844), hprA_2 (NCTC11429_02230), serA_2 (NCTC11429_03467), serA_3 (NCTC11429_03730).
(2) 3-Phosphonooxypyruvate <=> O-Phospho-L-serine. O-Phospho-L-serine + 2-Oxoglutarate <=> 3-Phosphonooxypyruvate + L-Glutamate (R04173, EC 2.6.1.52). Catalysed by phosphoserine aminotransferase: serC (NCTC11429_03466).
(3) O-Phospho-L-serine <=> L-Serine. Reaction R00582. No gene is listed for this step.

[Guanine ribonucleotide degradation, GMP => Urate (module M00959, partly present)]
(1) GMP <=> Guanosine. GMP + H2O <=> Guanosine + Orthophosphate (R01227, EC 3.1.3.5). Catalysed by 5'-nucleotidase: yfkN_1 (NCTC11429_04193); 5'/3'-nucleotidase: surE_1 (NCTC11429_00219), surE_2 (NCTC11429_01557).
(2) Guanosine <=> Guanine. Guanosine + Orthophosphate <=> Guanine + alpha-D-Ribose 1-phosphate (R02147, EC 2.4.2.1). Catalysed by purine-nucleoside phosphorylase: punA (NCTC11429_01915).
(3) Guanine <=> Xanthine. Reaction R01676. No gene is listed for this step.
(4) Xanthine <=> Urate. Reaction R02103 or R02107. No gene is listed for this step.

[UDP-GalNAcA biosynthesis, UDP-GlcNAc => UDP-GalNAcA (module M01036, partly present)]
(1) UDP-N-acetyl-alpha-D-glucosamine <=> UDP-N-acetyl-2-amino-2-deoxy-D-glucuronate. UDP-N-acetyl-alpha-D-glucosamine + 2 NAD+ + H2O <=> UDP-N-acetyl-2-amino-2-deoxy-D-glucuronate + 2 NADH + 2 H+ (R00421, EC 1.1.1.136). Catalysed by UDP-N-acetyl-D-glucosamine/UDP-N-acetyl-D-galactosamine dehydrogenase: tuaD_2 (NCTC11429_01470).
(2) UDP-N-acetyl-2-amino-2-deoxy-D-glucuronate <=> UDP-N-acetyl-D-galactosaminuronic acid. Reaction R08706. No gene is listed for this step.
(3) From the substrate of step 1: UDP-N-acetyl-alpha-D-glucosamine <=> UDP-N-acetyl-D-galactosamine. Reaction R00418. No gene is listed for this step.
(4) UDP-N-acetyl-D-galactosamine <=> UDP-N-acetyl-D-galactosaminuronic acid. UDP-N-acetyl-D-galactosamine + 2 NAD+ + H2O <=> UDP-N-acetyl-D-galactosaminuronic acid + 2 NADH + 2 H+ (R06894, EC 1.1.1.-). Catalysed by UDP-N-acetyl-D-glucosamine/UDP-N-acetyl-D-galactosamine dehydrogenase: tuaD_2.

[Zeaxanthin biosynthesis, lycopene => beta-carotene => zeaxanthin (module M01045, partly present)]
(1) Lycopene <=> gamma-Carotene. Reaction R05341. No gene is listed for this step.
(2) gamma-Carotene <=> beta-Carotene. Reaction R03824. No gene is listed for this step.
(3) beta-Carotene => beta-Cryptoxanthin. beta-Carotene + 2 Reduced ferredoxin + H+ + Oxygen <=> beta-Cryptoxanthin + 2 Oxidized ferredoxin + H2O (R07558, EC 1.14.15.24). Catalysed by beta-carotene 3-hydroxylase: NCTC11429_00224.
(4) beta-Cryptoxanthin => Zeaxanthin. beta-Cryptoxanthin + 2 Reduced ferredoxin + H+ + Oxygen <=> Zeaxanthin + 2 Oxidized ferredoxin + H2O (R07559, EC 1.14.15.24). Catalysed by beta-carotene 3-hydroxylase: NCTC11429_00224.

[Further reactions]
  3-Oxopropanoate <=> 3-Hydroxypropanoate. 3-Hydroxypropanoate + NADP+ <=> 3-Oxopropanoate + NADPH + H+ (R09289, EC 1.1.1.-). Catalysed by 3-hydroxy acid dehydrogenase / malonic semialdehyde reductase: ydfG_2 (NCTC11429_04994).
  3-Hydroxypropionyl-CoA <=> Propenoyl-CoA. 3-Hydroxypropionyl-CoA <=> Propenoyl-CoA + H2O (R03045, EC 4.2.1.17). Catalysed by 3-hydroxyacyl-CoA dehydrogenase / enoyl-CoA hydratase / 3-hydroxybutyryl-CoA epimerase: fadB.
  2-Hydroxymuconate <=> gamma-Oxalocrotonate (R03966, EC 5.3.2.6). Catalysed by 4-oxalocrotonate tautomerase: NCTC11429_03684, NCTC11429_03761.
  2-Hydroxy-5-methyl-cis,cis-muconate <=> 2-Oxo-5-methyl-cis-muconate (R05389, EC 5.3.2.6). Catalysed by 4-oxalocrotonate tautomerase: NCTC11429_03684, NCTC11429_03761.
  3-Oxo-OPC8-CoA <=> OPC6-CoA. OPC6-CoA + Acetyl-CoA <=> CoA + 3-Oxo-OPC8-CoA (R07891, EC 2.3.1.16). Catalysed by acetyl-CoA acyltransferase: thlA_1.
  3-Oxo-OPC6-CoA <=> OPC4-CoA. OPC4-CoA + Acetyl-CoA <=> CoA + 3-Oxo-OPC6-CoA (R07895, EC 2.3.1.16). Catalysed by acetyl-CoA acyltransferase: thlA_1.
  3-Oxo-OPC4-CoA <=> (+)-7-Isojasmonic acid CoA. (+)-7-Isojasmonic acid CoA + Acetyl-CoA <=> CoA + 3-Oxo-OPC4-CoA (R07899, EC 2.3.1.16). Catalysed by acetyl-CoA acyltransferase: thlA_1.
  2-Oxoglutarate <=> L-Glutamate. L-Glutamate + NADP+ + H2O <=> 2-Oxoglutarate + Ammonia + NADPH + H+ (R00248, EC 1.4.1.13, 1.4.1.4). Catalysed by glutamate dehydrogenase (NADP+): gdhA_2 (NCTC11429_04461); glutamate synthase (NADPH) large chain: gltB_1 (NCTC11429_00801); glutamate synthase (NADPH) small chain: gltD (NCTC11429_00802).
  D-Erythrose 4-phosphate + Glycerone phosphate <=> Sedoheptulose 1,7-bisphosphate. Sedoheptulose 1,7-bisphosphate <=> Glycerone phosphate + D-Erythrose 4-phosphate (R01829, EC 4.1.2.13). Catalysed by fructose-bisphosphate aldolase, class II: fbaA; fructose-bisphosphate aldolase, class I: fbaB.
  5'-Methylthioadenosine <=> 5-Methylthio-D-ribose. 5'-Methylthioadenosine + H2O <=> Adenine + 5-Methylthio-D-ribose (R01401, EC 3.2.2.9). Catalysed by adenosylhomocysteine nucleosidase: NCTC11429_04164.
  trans-Anhydromevalonate 5-phosphate <=> Isopentenyl phosphate. trans-Anhydromevalonate 5-phosphate <=> Isopentenyl phosphate + CO2 (R12895, EC 4.1.1.126). Catalysed by flavin prenyltransferase: NCTC11429_05032.
  5-Oxopentanoate <=> Glutarate. 5-Oxopentanoate + NAD+ + H2O <=> Glutarate + NADH + H+ (R02401, EC 1.2.1.20). Catalysed by succinate-semialdehyde dehydrogenase / glutarate-semialdehyde dehydrogenase: gabD_2 (NCTC11429_02389).
  Glutaryl-CoA <=> Crotonoyl-CoA. Glutaryl-CoA + Electron-transferring flavoprotein <=> Crotonoyl-CoA + Reduced electron-transferring flavoprotein + CO2 (R02488, EC 1.3.8.6). Catalysed by glutaryl-CoA dehydrogenase: NCTC11429_00945, NCTC11429_02434.
  1,4-Dihydroxy-2-naphthoyl-CoA <=> 1,4-Dihydroxy-2-naphthoate. 1,4-Dihydroxy-2-naphthoyl-CoA + H2O <=> 1,4-Dihydroxy-2-naphthoate + CoA (R07262, EC 3.1.2.28). Catalysed by 1,4-dihydroxy-2-naphthoyl-CoA hydrolase: ydiI (NCTC11429_01936).
  L-2-Aminoadipate 6-semialdehyde <=> L-2-Aminoadipate (R13037). Catalysed by L-aminoadipate-semialdehyde dehydrogenase: gabD_1 (NCTC11429_00946).
  Hydroxypyruvate <=> D-Glycerate. D-Glycerate + NAD+ <=> Hydroxypyruvate + NADH + H+ (R01388, EC 1.1.1.26, 1.1.1.81). Catalysed by glyoxylate reductase: ghrB (NCTC11429_05102); glyoxylate/hydroxypyruvate reductase: ghrA (NCTC11429_00275).
  2-Phosphoglycolate <=> Glycolate. 2-Phosphoglycolate + H2O <=> Glycolate + Orthophosphate (R01334, EC 3.1.3.18). Catalysed by phosphoglycolate phosphatase: gph (NCTC11429_01223), NCTC11429_03482.
  Hydroxypyruvate <=> D-Glycerate. D-Glycerate + NADP+ <=> Hydroxypyruvate + NADPH + H+ (R01392, EC 1.1.1.79, 1.1.1.81). Catalysed by glyoxylate/hydroxypyruvate reductase: ghrA.
  Uridine <=> alpha-D-Ribose 1-phosphate. Uridine + Orthophosphate <=> Uracil + alpha-D-Ribose 1-phosphate (R01876, EC 2.4.2.3). Catalysed by uridine phosphorylase: udp (NCTC11429_00548).
  Demethylmenaquinol <=> Menaquinol. Demethylmenaquinol + S-Adenosyl-L-methionine <=> Menaquinol + S-Adenosyl-L-homocysteine (R09736, EC 2.1.1.163). Catalysed by demethylmenaquinone methyltransferase / 2-methoxy-6-polyprenyl-1,4-benzoquinol methylase: ubiE_3 (NCTC11429_04993).
  4-Hydroxybenzoate + all-trans-Polyprenyl diphosphate <=> 4-Hydroxy-3-polyprenylbenzoate. all-trans-Polyprenyl diphosphate + 4-Hydroxybenzoate <=> 4-Hydroxy-3-polyprenylbenzoate + Diphosphate (R05000, EC 2.5.1.39). Catalysed by 4-hydroxybenzoate polyprenyltransferase: ubiA (NCTC11429_03487).
  4-Hydroxy-3-polyprenylbenzoate <=> 2-Polyprenylphenol. 2-Polyprenylphenol + CO2 <=> 4-Hydroxy-3-polyprenylbenzoate (R04985, EC 4.1.1.98). Catalysed by flavin prenyltransferase: NCTC11429_05032.
  2-Methoxy-6-all-trans-polyprenyl-1,4-benzoquinol <=> 5-Methoxy-2-methyl-3-(all-trans-polyprenyl)benzene-1,4-diol. S-Adenosyl-L-methionine + 2-Methoxy-6-all-trans-polyprenyl-1,4-benzoquinol <=> S-Adenosyl-L-homocysteine + 5-Methoxy-2-methyl-3-(all-trans-polyprenyl)benzene-1,4-diol (R09737, EC 2.1.1.201). Catalysed by demethylmenaquinone methyltransferase / 2-methoxy-6-polyprenyl-1,4-benzoquinol methylase: ubiE_3.
  beta-D-Glucuronoside <=> D-Glucuronate. H2O + beta-D-Glucuronoside <=> D-Glucuronate + Alcohol (R01478, EC 3.2.1.31). Catalysed by beta-glucuronidase: uidA_1 (NCTC11429_02785), uidA_3 (NCTC11429_03617).
  D-Xylulose <=> D-Xylulose 5-phosphate. ATP + D-Xylulose <=> ADP + D-Xylulose 5-phosphate (R01639, EC 2.7.1.17). Catalysed by xylulokinase: xylB (NCTC11429_00356).
  (GlcA)2 (GlcNAc)1 (S)1 <=> (GlcA)1 (GlcNAc)1 (S)1. G13040 + H2O <=> G09660 + D-Glucuronate (R07818, EC 3.2.1.31). Catalysed by beta-glucuronidase: uidA_1, uidA_3.
  Phenylacetyl-CoA <=> 2-(1,2-Epoxy-1,2-dihydrophenyl)acetyl-CoA. Phenylacetyl-CoA + Oxygen + NADPH + H+ <=> 2-(1,2-Epoxy-1,2-dihydrophenyl)acetyl-CoA + H2O + NADP+ (R09838, EC 1.14.13.149). Catalysed by ring-1,2-phenylacetyl-CoA epoxidase subunit PaaE: hmp_4 (NCTC11429_05050).
  5-Carboxy-2-pentenoyl-CoA <=> (3S)-3-Hydroxyadipyl-CoA. 5-Carboxy-2-pentenoyl-CoA + H2O <=> (3S)-3-Hydroxyadipyl-CoA (R06942, EC 4.2.1.17). Catalysed by 3-hydroxyacyl-CoA dehydrogenase / enoyl-CoA hydratase / 3-hydroxybutyryl-CoA epimerase: fadB.
  (3S)-3-Hydroxyadipyl-CoA <=> 3-Oxoadipyl-CoA. (3S)-3-Hydroxyadipyl-CoA + NAD+ <=> 3-Oxoadipyl-CoA + NADH + H+ (R06941, EC 1.1.1.35). Catalysed by 3-hydroxyacyl-CoA dehydrogenase / enoyl-CoA hydratase / 3-hydroxybutyryl-CoA epimerase: fadB.
